A KEGG organism pathway
Organism: Burkholderia sp. PAMC 28687 (Prokaryotes > Bacteria > Betaproteobacteria > Burkholderia)
The steps and any description are KEGG's general ones. This genome's genes are matched to them by orthology.

## Genes
- AX768_05380: peptidylprolyl isomerase [K03767; EC 5.2.1.8]

Name of this pathway: Viral life cycle - HIV-1 - Burkholderia sp. PAMC 28687
KEGG pathway bui03250
Class: Genetic Information Processing > Information processing in viruses
